Pathway: Metabolic pathways - Sinirhodobacter sp. HNIBRBA609 (part 4 of 8)
KEGG pathway sinr01100
Organism: Sinirhodobacter sp. HNIBRBA609 (Prokaryotes > Bacteria > Alphaproteobacteria > Paenirhodobacter)
The steps and any description are KEGG's general ones. This genome's genes are matched to them by orthology.

Photorespiration (module M00532, partly present)
* Alternative to step 5: Glyoxylate <=> Glycine. L-Alanine + Glyoxylate <=> Pyruvate + Glycine (R00369, EC 2.6.1.44). Catalysed by alanine-glyoxylate transaminase / serine-glyoxylate transaminase / serine-pyruvate transaminase: O5O51_01915.
6) Glycine <=> L-Serine. Reaction R00945 (O5O51_12370), as in step 1 of module M00140.
7) L-Serine + Glyoxylate <=> Hydroxypyruvate + Glycine (R00588, EC 2.6.1.45). Catalysed by alanine-glyoxylate transaminase / serine-glyoxylate transaminase / serine-pyruvate transaminase: O5O51_01915.
8) Hydroxypyruvate <=> D-Glycerate. D-Glycerate + NAD+ <=> Hydroxypyruvate + NADH + H+ (R01388, EC 1.1.1.26, 1.1.1.81). Catalysed by glyoxylate reductase: O5O51_12160; glyoxylate/hydroxypyruvate reductase: O5O51_03185. Alternatively: D-Glycerate + NADP+ <=> Hydroxypyruvate + NADPH + H+ (R01392, EC 1.1.1.79, 1.1.1.81). Catalysed by glyoxylate/hydroxypyruvate reductase: O5O51_03185.
9) D-Glycerate <=> 3-Phospho-D-glycerate. Reaction R01514. No gene is listed for this step.
10) From the product of step 7: Glycine <=> Ammonia. Reaction R01221 (gcvP, lpdA, gcvT, gcvH), as in step 4 of module M00621.

Cobalamin biosynthesis, aerobic, uroporphyrinogen III => precorrin 2 => cobyrinate a,c-diamide (module M00925, partly present)
1) Uroporphyrinogen III <=> Precorrin 2. 2 S-Adenosyl-L-methionine + Uroporphyrinogen III <=> 2 S-Adenosyl-L-homocysteine + Precorrin 2 (R03194, EC 2.1.1.107). Catalysed by uroporphyrin-III C-methyltransferase: cobA (O5O51_01120), cobA (O5O51_14005).
2) Precorrin 2 <=> Precorrin 3A. S-Adenosyl-L-methionine + Precorrin 2 <=> S-Adenosyl-L-homocysteine + Precorrin 3A + H+ (R03948, EC 2.1.1.130). Catalysed by precorrin-2/cobalt-factor-2 C20-methyltransferase: O5O51_01085.
3) Precorrin 3A <=> Precorrin 3B. Precorrin 3A + Oxygen + NADH + H+ <=> Precorrin 3B + NAD+ + H2O (R05217, EC 1.14.13.83). Catalysed by precorrin-3B synthase: cobG (O5O51_01075).
4) Precorrin 3B <=> Precorrin 4. S-Adenosyl-L-methionine + Precorrin 3B <=> S-Adenosyl-L-homocysteine + Precorrin 4 (R05180, EC 2.1.1.131). Catalysed by precorrin-3B C17-methyltransferase / cobalt-factor III methyltransferase: cobJ (O5O51_01090).
5) Precorrin 4 <=> Precorrin 5. S-Adenosyl-L-methionine + Precorrin 4 <=> S-Adenosyl-L-homocysteine + Precorrin 5 (R05181, EC 2.1.1.133). Catalysed by precorrin-4/cobalt-precorrin-4 C11-methyltransferase: cobM (O5O51_01110).
6) Precorrin 5 <=> Precorrin 6X. Precorrin 6X + Acetate + S-Adenosyl-L-homocysteine <=> Precorrin 5 + S-Adenosyl-L-methionine + H2O (R05219, EC 2.1.1.152). Catalysed by precorrin-6A synthase: cobF (O5O51_01140).
7) Precorrin 6X <=> Precorrin 6Y. Precorrin 6Y + NADP+ <=> Precorrin 6X + NADPH + H+ (R05150, EC 1.3.1.54). Catalysed by precorrin-6A/cobalt-precorrin-6A reductase: O5O51_01095.
8) Precorrin 6Y <=> Precorrin 8X. 2 S-Adenosyl-L-methionine + Precorrin 6Y <=> 2 S-Adenosyl-L-homocysteine + Precorrin 8X + CO2 (R05149, EC 2.1.1.132). Catalysed by precorrin-6B C5,15-methyltransferase / cobalt-precorrin-6B C5,C15-methyltransferase: cbiE (O5O51_01100).
9) Precorrin 8X <=> Hydrogenobyrinate (R05177, EC 5.4.99.61). Catalysed by precorrin-8X/cobalt-precorrin-8 methylmutase: O5O51_01080.
10) Hydrogenobyrinate <=> Hydrogenobyrinate a,c diamide. Reaction R05224. No gene is listed for this step.
11) Hydrogenobyrinate a,c diamide <=> Cob(II)yrinate a,c diamide. Hydrogenobyrinate a,c diamide + Cobalt ion + ATP + H2O <=> Cob(II)yrinate a,c diamide + Orthophosphate + ADP + H+ (R05227, EC 6.6.1.2). Catalysed by cobaltochelatase CobN: cobN (O5O51_01070); cobaltochelatase CobS: cobS (O5O51_04590); cobaltochelatase CobT: cobT (O5O51_04585).

Tetrahydrofolate biosynthesis, GTP => THF (module M00126, partly present)
1) GTP <=> Formamidopyrimidine nucleoside triphosphate. GTP + H2O <=> Formamidopyrimidine nucleoside triphosphate (R00428, EC 3.5.4.16). Catalysed by GTP cyclohydrolase IA: O5O51_10885; GTP cyclohydrolase IB: folE2 (O5O51_04420).
2) Formamidopyrimidine nucleoside triphosphate <=> 2,5-Diaminopyrimidine nucleoside triphosphate. Formamidopyrimidine nucleoside triphosphate + H2O <=> 2,5-Diaminopyrimidine nucleoside triphosphate + Formate (R05046, EC 3.5.4.16). Catalysed by GTP cyclohydrolase IA: O5O51_10885; GTP cyclohydrolase IB: folE2.
3) 2,5-Diaminopyrimidine nucleoside triphosphate <=> 2,5-Diamino-6-(5'-triphosphoryl-3',4'-trihydroxy-2'-oxopentyl)-amino-4-oxopyrimidine (R05048, EC 3.5.4.16). Catalysed by GTP cyclohydrolase IA: O5O51_10885; GTP cyclohydrolase IB: folE2.
4) 2,5-Diamino-6-(5'-triphosphoryl-3',4'-trihydroxy-2'-oxopentyl)-amino-4-oxopyrimidine <=> 7,8-Dihydroneopterin 3'-triphosphate. 7,8-Dihydroneopterin 3'-triphosphate + H2O <=> 2,5-Diamino-6-(5'-triphosphoryl-3',4'-trihydroxy-2'-oxopentyl)-amino-4-oxopyrimidine (R04639, EC 3.5.4.16). Catalysed by GTP cyclohydrolase IA: O5O51_10885; GTP cyclohydrolase IB: folE2.
5) 7,8-Dihydroneopterin 3'-triphosphate <=> Dihydroneopterin phosphate. Reaction R04638. No gene is listed for this step.
6) Dihydroneopterin phosphate <=> 7,8-Dihydroneopterin. Reaction R04621. No gene is listed for this step.
7) 7,8-Dihydroneopterin <=> 6-(Hydroxymethyl)-7,8-dihydropterin. 7,8-Dihydroneopterin <=> Glycolaldehyde + 6-(Hydroxymethyl)-7,8-dihydropterin (R03504, EC 4.1.2.25). Catalysed by 7,8-dihydroneopterin aldolase/epimerase/oxygenase: O5O51_11160.
8) 6-(Hydroxymethyl)-7,8-dihydropterin <=> 6-Hydroxymethyl-7,8-dihydropterin diphosphate. ATP + 6-(Hydroxymethyl)-7,8-dihydropterin <=> AMP + 6-Hydroxymethyl-7,8-dihydropterin diphosphate (R03503, EC 2.7.6.3). Catalysed by 2-amino-4-hydroxy-6-hydroxymethyldihydropteridine diphosphokinase: folK (O5O51_02490).
9) From the product of step 7: 6-(Hydroxymethyl)-7,8-dihydropterin <=> Dihydropteroate. 6-(Hydroxymethyl)-7,8-dihydropterin + 4-Aminobenzoate <=> Dihydropteroate + H2O (R03066, EC 2.5.1.15). Catalysed by dihydropteroate synthase: folP (O5O51_11155).
10) From the product of step 8: 6-Hydroxymethyl-7,8-dihydropterin diphosphate <=> Dihydropteroate. 6-Hydroxymethyl-7,8-dihydropterin diphosphate + 4-Aminobenzoate <=> Diphosphate + Dihydropteroate (R03067, EC 2.5.1.15). Catalysed by dihydropteroate synthase: folP.
11) Dihydropteroate <=> Dihydrofolate. ATP + Dihydropteroate + L-Glutamate <=> ADP + Orthophosphate + Dihydrofolate (R02237, EC 6.3.2.12, 6.3.2.17). Catalysed by dihydrofolate synthase / folylpolyglutamate synthase: O5O51_14875.
12) Dihydrofolate <=> Tetrahydrofolate. Reaction R00936 or R00939. No gene is listed for this step.

Histidine biosynthesis, PRPP => histidine (module M00026, partly present)
1) 5-Phospho-alpha-D-ribose 1-diphosphate <=> 1-(5-Phospho-D-ribosyl)-ATP. 1-(5-Phospho-D-ribosyl)-ATP + Diphosphate <=> ATP + 5-Phospho-alpha-D-ribose 1-diphosphate (R01071, EC 2.4.2.17). Catalysed by ATP phosphoribosyltransferase: hisG (O5O51_03170); ATP phosphoribosyltransferase regulatory subunit: O5O51_03165.
2) 1-(5-Phospho-D-ribosyl)-ATP <=> Phosphoribosyl-AMP. 1-(5-Phospho-D-ribosyl)-ATP + H2O <=> Phosphoribosyl-AMP + Diphosphate (R04035, EC 3.6.1.31). Catalysed by phosphoribosyl-ATP pyrophosphohydrolase: O5O51_11245.
3) Phosphoribosyl-AMP <=> 5-(5-Phospho-D-ribosylaminoformimino)-1-(5-phosphoribosyl)-imidazole-4-carboxamide. Phosphoribosyl-AMP + H2O <=> 5-(5-Phospho-D-ribosylaminoformimino)-1-(5-phosphoribosyl)-imidazole-4-carboxamide (R04037, EC 3.5.4.19). Catalysed by phosphoribosyl-AMP cyclohydrolase: hisI (O5O51_07260).
4) 5-(5-Phospho-D-ribosylaminoformimino)-1-(5-phosphoribosyl)-imidazole-4-carboxamide <=> N-(5'-Phospho-D-1'-ribulosylformimino)-5-amino-1-(5''-phospho-D-ribosyl)-4-imidazolecarboxamide (R04640, EC 5.3.1.16). Catalysed by phosphoribosylformimino-5-aminoimidazole carboxamide ribotide isomerase: hisA (O5O51_11235).
5) N-(5'-Phospho-D-1'-ribulosylformimino)-5-amino-1-(5''-phospho-D-ribosyl)-4-imidazolecarboxamide <=> D-erythro-1-(Imidazol-4-yl)glycerol 3-phosphate. N-(5'-Phospho-D-1'-ribulosylformimino)-5-amino-1-(5''-phospho-D-ribosyl)-4-imidazolecarboxamide + L-Glutamine <=> D-erythro-1-(Imidazol-4-yl)glycerol 3-phosphate + 1-(5'-Phosphoribosyl)-5-amino-4-imidazolecarboxamide + L-Glutamate (R04558, EC 4.3.2.10). Catalysed by imidazole glycerol-phosphate synthase subunit HisF: hisF (O5O51_11240); imidazole glycerol-phosphate synthase subunit HisH: hisH (O5O51_11225).
6) D-erythro-1-(Imidazol-4-yl)glycerol 3-phosphate <=> 3-(Imidazol-4-yl)-2-oxopropyl phosphate. D-erythro-1-(Imidazol-4-yl)glycerol 3-phosphate <=> 3-(Imidazol-4-yl)-2-oxopropyl phosphate + H2O (R03457, EC 4.2.1.19). Catalysed by imidazoleglycerol-phosphate dehydratase: hisB (O5O51_11220).
7) 3-(Imidazol-4-yl)-2-oxopropyl phosphate <=> L-Histidinol phosphate. L-Histidinol phosphate + 2-Oxoglutarate <=> 3-(Imidazol-4-yl)-2-oxopropyl phosphate + L-Glutamate (R03243, EC 2.6.1.9). Catalysed by histidinol-phosphate aminotransferase: O5O51_01925, hisC (O5O51_03595).
8) L-Histidinol phosphate <=> L-Histidinol. Reaction R03013. No gene is listed for this step.
9) L-Histidinol <=> L-Histidinal. L-Histidinol + NAD+ <=> L-Histidinal + NADH + H+ (R03012, EC 1.1.1.23). Catalysed by histidinol dehydrogenase: hisD (O5O51_03365).
10) L-Histidinal <=> L-Histidine. L-Histidinal + H2O + NAD+ <=> L-Histidine + NADH + H+ (R01163, EC 1.1.1.23). Catalysed by histidinol dehydrogenase: hisD.

KDO2-lipid A biosynthesis, Raetz pathway, LpxL-LpxM type (module M00060, partly present)
1) UDP-N-acetyl-alpha-D-glucosamine <=> UDP-3-O-(3-hydroxytetradecanoyl)-N-acetylglucosamine. (3R)-3-Hydroxytetradecanoyl-[acyl-carrier protein] + UDP-N-acetyl-alpha-D-glucosamine <=> Acyl-carrier protein + UDP-3-O-(3-hydroxytetradecanoyl)-N-acetylglucosamine (R04567, EC 2.3.1.129). Catalysed by UDP-N-acetylglucosamine acyltransferase: lpxA (O5O51_08400).
2) UDP-3-O-(3-hydroxytetradecanoyl)-N-acetylglucosamine <=> UDP-3-O-(3-hydroxytetradecanoyl)-D-glucosamine. UDP-3-O-(3-hydroxytetradecanoyl)-N-acetylglucosamine + H2O <=> UDP-3-O-(3-hydroxytetradecanoyl)-D-glucosamine + Acetate (R04587, EC 3.5.1.108). Catalysed by UDP-3-O-[3-hydroxymyristoyl] N-acetylglucosamine deacetylase: lpxC (O5O51_04545).
3) UDP-3-O-(3-hydroxytetradecanoyl)-D-glucosamine <=> UDP-2,3-bis(3-hydroxytetradecanoyl)glucosamine. UDP-3-O-(3-hydroxytetradecanoyl)-D-glucosamine + (3R)-3-Hydroxytetradecanoyl-[acyl-carrier protein] <=> UDP-2,3-bis(3-hydroxytetradecanoyl)glucosamine + Acyl-carrier protein (R04550, EC 2.3.1.191). Catalysed by UDP-3-O-[3-hydroxymyristoyl] glucosamine N-acyltransferase: lpxD (O5O51_07855).
4) UDP-2,3-bis(3-hydroxytetradecanoyl)glucosamine <=> Lipid X. UDP-2,3-bis(3-hydroxytetradecanoyl)glucosamine + H2O <=> UMP + Lipid X (R04549, EC 3.6.1.54). Catalysed by UDP-2,3-diacylglucosamine hydrolase: lpxI (O5O51_08395).
5) UDP-2,3-bis(3-hydroxytetradecanoyl)glucosamine + Lipid X <=> Lipid A disaccharide. UDP-2,3-bis(3-hydroxytetradecanoyl)glucosamine + Lipid X <=> UDP + Lipid A disaccharide (R04606, EC 2.4.1.182). Catalysed by lipid-A-disaccharide synthase: lpxB (O5O51_08390).
6) Lipid A disaccharide <=> 2,3,2'3'-Tetrakis(3-hydroxytetradecanoyl)-D-glucosaminyl-1,6-beta-D-glucosamine 1,4'-bisphosphate. ATP + Lipid A disaccharide <=> ADP + 2,3,2'3'-Tetrakis(3-hydroxytetradecanoyl)-D-glucosaminyl-1,6-beta-D-glucosamine 1,4'-bisphosphate (R04657, EC 2.7.1.130). Catalysed by tetraacyldisaccharide 4'-kinase: lpxK (O5O51_14850).
7) 2,3,2'3'-Tetrakis(3-hydroxytetradecanoyl)-D-glucosaminyl-1,6-beta-D-glucosamine 1,4'-bisphosphate <=> 3-Deoxy-D-manno-octulosonyl-lipid IV(A). 2,3,2'3'-Tetrakis(3-hydroxytetradecanoyl)-D-glucosaminyl-1,6-beta-D-glucosamine 1,4'-bisphosphate + CMP-3-deoxy-D-manno-octulosonate <=> 3-Deoxy-D-manno-octulosonyl-lipid IV(A) + CMP (R04658, EC 2.4.99.12). Catalysed by 3-deoxy-D-manno-octulosonic-acid transferase: O5O51_12425.
8) 3-Deoxy-D-manno-octulosonyl-lipid IV(A) <=> KDO2-lipid IVA. 3-Deoxy-D-manno-octulosonyl-lipid IV(A) + CMP-3-deoxy-D-manno-octulosonate <=> KDO2-lipid IVA + CMP (R05074, EC 2.4.99.13). Catalysed by 3-deoxy-D-manno-octulosonic-acid transferase: O5O51_12425.
9) KDO2-lipid IVA <=> Lauroyl-KDO2-lipid IV(A). Dodecanoyl-[acyl-carrier protein] + KDO2-lipid IVA <=> Lauroyl-KDO2-lipid IV(A) + Acyl-carrier protein (R05146, EC 2.3.1.241). Catalysed by Kdo2-lipid IVA lauroyltransferase/acyltransferase: O5O51_08840.
10) Lauroyl-KDO2-lipid IV(A) <=> KDO2-lipid A. Reaction R05075. No gene is listed for this step.

Cobalamin biosynthesis, anaerobic, uroporphyrinogen III => sirohydrochlorin => cobyrinate a,c-diamide (module M00924, partly present)
1) Uroporphyrinogen III <=> Precorrin 2. Reaction R03194 (cobA), as in step 1 of module M00925.
2) Precorrin 2 <=> Sirohydrochlorin. Reaction R03947. No gene is listed for this step.
3) Sirohydrochlorin <=> Cobalt-sirohydrochlorin. Reaction R05807. No gene is listed for this step.
4) Cobalt-sirohydrochlorin <=> Cobalt-factor III. Cobalt-sirohydrochlorin + S-Adenosyl-L-methionine <=> Cobalt-factor III + S-Adenosyl-L-homocysteine (R05808, EC 2.1.1.151). Catalysed by precorrin-2/cobalt-factor-2 C20-methyltransferase: O5O51_01085.
5) Cobalt-factor III <=> Cobalt-precorrin 4. S-Adenosyl-L-methionine + Cobalt-factor III + Reduced acceptor <=> S-Adenosyl-L-homocysteine + Cobalt-precorrin 4 + Acceptor (R11580, EC 2.1.1.272). Catalysed by precorrin-3B C17-methyltransferase / cobalt-factor III methyltransferase: cobJ.
6) Cobalt-precorrin 4 <=> Cobalt-precorrin 5A. Cobalt-precorrin 4 + S-Adenosyl-L-methionine <=> Cobalt-precorrin 5A + S-Adenosyl-L-homocysteine (R05810, EC 2.1.1.271). Catalysed by precorrin-4/cobalt-precorrin-4 C11-methyltransferase: cobM.
7) Cobalt-precorrin 5A <=> Cobalt-precorrin 5B. Cobalt-precorrin 5A + H2O <=> Cobalt-precorrin 5B + Acetaldehyde (R07772, EC 3.7.1.12). Catalysed by cobalt-precorrin 5A hydrolase: O5O51_01105.
8) Cobalt-precorrin 5B <=> Cobalt-precorrin 6. Reaction R07773. No gene is listed for this step.
9) Cobalt-precorrin 6 <=> Cobalt-dihydro-precorrin 6. Cobalt-precorrin 6 + NADH + H+ <=> Cobalt-dihydro-precorrin 6 + NAD+ (R05812, EC 1.3.1.106). Catalysed by precorrin-6A/cobalt-precorrin-6A reductase: O5O51_01095.
10) Cobalt-dihydro-precorrin 6 <=> Cobalt-precorrin 7. Cobalt-dihydro-precorrin 6 + S-Adenosyl-L-methionine <=> Cobalt-precorrin 7 + S-Adenosyl-L-homocysteine + CO2 (R07774, EC 2.1.1.196). Catalysed by precorrin-6B C5,15-methyltransferase / cobalt-precorrin-6B C5,C15-methyltransferase: cbiE.
11) Cobalt-precorrin 7 <=> Cobalt-precorrin 8. Cobalt-precorrin 7 + S-Adenosyl-L-methionine <=> Cobalt-precorrin 8 + S-Adenosyl-L-homocysteine (R07775, EC 2.1.1.289). Catalysed by precorrin-6B C5,15-methyltransferase / cobalt-precorrin-6B C5,C15-methyltransferase: cbiE.
12) Cobalt-precorrin 8 <=> Cobyrinate (R05814, EC 5.4.99.60). Catalysed by precorrin-8X/cobalt-precorrin-8 methylmutase: O5O51_01080.
13) Cobyrinate <=> Cob(II)yrinate a,c diamide. Reaction R05815. No gene is listed for this step.

Riboflavin biosynthesis, plants and bacteria, GTP => riboflavin/FMN/FAD (module M00125, partly present)
1) GTP <=> 2,5-Diamino-6-(5-phospho-D-ribosylamino)pyrimidin-4(3H)-one. GTP + 4 H2O <=> Formate + 2,5-Diamino-6-(5-phospho-D-ribosylamino)pyrimidin-4(3H)-one + 2 Orthophosphate (R00425, EC 3.5.4.25). Catalysed by GTP cyclohydrolase II: ribA (O5O51_14795); 3,4-dihydroxy 2-butanone 4-phosphate synthase / GTP cyclohydrolase II: ribB (O5O51_11895).
2) 2,5-Diamino-6-(5-phospho-D-ribosylamino)pyrimidin-4(3H)-one <=> 5-Amino-6-(5'-phosphoribosylamino)uracil. 2,5-Diamino-6-(5-phospho-D-ribosylamino)pyrimidin-4(3H)-one + H2O <=> 5-Amino-6-(5'-phosphoribosylamino)uracil + Ammonia (R03459, EC 3.5.4.26). Catalysed by diaminohydroxyphosphoribosylaminopyrimidine deaminase / 5-amino-6-(5-phosphoribosylamino)uracil reductase: ribD (O5O51_11920).
3) 5-Amino-6-(5'-phosphoribosylamino)uracil <=> 5-Amino-6-(5'-phospho-D-ribitylamino)uracil. 5-Amino-6-(5'-phospho-D-ribitylamino)uracil + NADP+ <=> 5-Amino-6-(5'-phosphoribosylamino)uracil + NADPH + H+ (R03458, EC 1.1.1.193). Catalysed by diaminohydroxyphosphoribosylaminopyrimidine deaminase / 5-amino-6-(5-phosphoribosylamino)uracil reductase: ribD.
4) 5-Amino-6-(5'-phospho-D-ribitylamino)uracil <=> 5-Amino-6-(1-D-ribitylamino)uracil. Reaction R07280. No gene is listed for this step.
5) New starting compound: D-Ribulose 5-phosphate <=> L-3,4-Dihydroxybutan-2-one 4-phosphate. D-Ribulose 5-phosphate <=> L-3,4-Dihydroxybutan-2-one 4-phosphate + Formate (R07281, EC 4.1.99.12). Catalysed by 3,4-dihydroxy 2-butanone 4-phosphate synthase / GTP cyclohydrolase II: ribB.
6) 5-Amino-6-(1-D-ribitylamino)uracil + L-3,4-Dihydroxybutan-2-one 4-phosphate <=> 6,7-Dimethyl-8-(D-ribityl)lumazine. 5-Amino-6-(1-D-ribitylamino)uracil + L-3,4-Dihydroxybutan-2-one 4-phosphate <=> 6,7-Dimethyl-8-(D-ribityl)lumazine + 2 H2O + Orthophosphate (R04457, EC 2.5.1.78). Catalysed by 6,7-dimethyl-8-ribityllumazine synthase: O5O51_11890.
7) 6,7-Dimethyl-8-(D-ribityl)lumazine <=> Riboflavin. 2 6,7-Dimethyl-8-(D-ribityl)lumazine <=> Riboflavin + 5-Amino-6-(1-D-ribitylamino)uracil (R00066, EC 2.5.1.9). Catalysed by riboflavin synthase: O5O51_11900.
8) Riboflavin <=> FMN. ATP + Riboflavin <=> ADP + FMN (R00549, EC 2.7.1.26). Catalysed by riboflavin kinase / FMN adenylyltransferase: O5O51_09560.
9) FMN <=> FAD. ATP + FMN <=> Diphosphate + FAD (R00161, EC 2.7.7.2). Catalysed by riboflavin kinase / FMN adenylyltransferase: O5O51_09560.

Deoxyribonucleotide biosynthesis, ADP/GDP/CDP/UDP => dATP/dGTP/dCTP/dUTP (module M00053, partly present)
1) ADP <=> dADP. dADP + Thioredoxin disulfide + H2O <=> Thioredoxin + ADP (R02017, EC 1.17.4.1). Catalysed by ribonucleoside-diphosphate reductase alpha chain: O5O51_03420, O5O51_06385.
2) dADP <=> dATP. ATP + dADP <=> ADP + dATP (R01137, EC 2.7.4.6). Catalysed by nucleoside-diphosphate kinase: ndk.
3) New starting compound: GDP <=> dGDP. dGDP + Thioredoxin disulfide + H2O <=> GDP + Thioredoxin (R02019, EC 1.17.4.1). Catalysed by ribonucleoside-diphosphate reductase alpha chain: O5O51_03420, O5O51_06385.
4) dGDP <=> dGTP. ATP + dGDP <=> ADP + dGTP (R01857, EC 2.7.4.6). Catalysed by nucleoside-diphosphate kinase: ndk.
5) New starting compound: CDP <=> dCDP. dCDP + Thioredoxin disulfide + H2O <=> Thioredoxin + CDP (R02024, EC 1.17.4.1). Catalysed by ribonucleoside-diphosphate reductase alpha chain: O5O51_03420, O5O51_06385.
6) dCDP <=> dCTP. ATP + dCDP <=> ADP + dCTP (R02326, EC 2.7.4.6). Catalysed by nucleoside-diphosphate kinase: ndk.
7) New starting compound: UDP <=> dUDP. dUDP + Thioredoxin disulfide + H2O <=> Thioredoxin + UDP (R02018, EC 1.17.4.1). Catalysed by ribonucleoside-diphosphate reductase alpha chain: O5O51_03420, O5O51_06385.
8) dUDP <=> dUTP. ATP + dUDP <=> ADP + dUTP (R02331, EC 2.7.4.6). Catalysed by nucleoside-diphosphate kinase: ndk.

Phenylacetate degradation, phenylaxetate => acetyl-CoA/succinyl-CoA (module M00878, partly present)
1) Phenylacetic acid <=> Phenylacetyl-CoA. ATP + Phenylacetic acid + CoA <=> AMP + Diphosphate + Phenylacetyl-CoA (R02539, EC 6.2.1.30). Catalysed by phenylacetate-CoA ligase: paaF (O5O51_03535).
2) Phenylacetyl-CoA <=> 2-(1,2-Epoxy-1,2-dihydrophenyl)acetyl-CoA. Phenylacetyl-CoA + Oxygen + NADPH + H+ <=> 2-(1,2-Epoxy-1,2-dihydrophenyl)acetyl-CoA + H2O + NADP+ (R09838, EC 1.14.13.149). Catalysed by ring-1,2-phenylacetyl-CoA epoxidase subunit PaaA: paaA (O5O51_03490); ring-1,2-phenylacetyl-CoA epoxidase subunit PaaB: paaB (O5O51_03495); ring-1,2-phenylacetyl-CoA epoxidase subunit PaaC: paaC (O5O51_03500); ring-1,2-phenylacetyl-CoA epoxidase subunit PaaD: paaJ (O5O51_03505); ring-1,2-phenylacetyl-CoA epoxidase subunit PaaE: paaK (O5O51_03510).
3) 2-(1,2-Epoxy-1,2-dihydrophenyl)acetyl-CoA <=> 2-Oxepin-2(3H)-ylideneacetyl-CoA (R09837, EC 5.3.3.18). Catalysed by 2-(1,2-epoxy-1,2-dihydrophenyl)acetyl-CoA isomerase: O5O51_01835, paaG (O5O51_03545).
4) 2-Oxepin-2(3H)-ylideneacetyl-CoA <=> 3-Oxo-5,6-dehydrosuberyl-CoA semialdehyde. 2-Oxepin-2(3H)-ylideneacetyl-CoA + H2O <=> 3-Oxo-5,6-dehydrosuberyl-CoA semialdehyde (R09836, EC 3.3.2.12). Catalysed by oxepin-CoA hydrolase / 3-oxo-5,6-dehydrosuberyl-CoA semialdehyde dehydrogenase: paaZ (O5O51_03520).
5) 3-Oxo-5,6-dehydrosuberyl-CoA semialdehyde <=> 3-Oxo-5,6-dehydrosuberyl-CoA. 3-Oxo-5,6-dehydrosuberyl-CoA semialdehyde + NADP+ + H2O <=> 3-Oxo-5,6-dehydrosuberyl-CoA + NADPH + H+ (R09820, EC 1.2.1.91). Catalysed by oxepin-CoA hydrolase / 3-oxo-5,6-dehydrosuberyl-CoA semialdehyde dehydrogenase: paaZ.
6) 3-Oxo-5,6-dehydrosuberyl-CoA <=> 5-Carboxy-2-pentenoyl-CoA. 3-Oxo-5,6-dehydrosuberyl-CoA + CoA <=> 5-Carboxy-2-pentenoyl-CoA + Acetyl-CoA (R09839, EC 2.3.1.223). Catalysed by 2-(1,2-epoxy-1,2-dihydrophenyl)acetyl-CoA isomerase: O5O51_01835, paaG.
7) 5-Carboxy-2-pentenoyl-CoA <=> (3S)-3-Hydroxyadipyl-CoA. 5-Carboxy-2-pentenoyl-CoA + H2O <=> (3S)-3-Hydroxyadipyl-CoA (R06942, EC 4.2.1.17). Catalysed by 3-hydroxyacyl-CoA dehydrogenase / enoyl-CoA hydratase / 3-hydroxybutyryl-CoA epimerase: O5O51_12305.
8) (3S)-3-Hydroxyadipyl-CoA <=> 3-Oxoadipyl-CoA. (3S)-3-Hydroxyadipyl-CoA + NAD+ <=> 3-Oxoadipyl-CoA + NADH + H+ (R06941, EC 1.1.1.157, 1.1.1.35). Catalysed by 3-hydroxybutyryl-CoA dehydrogenase: O5O51_02615; 3-hydroxyacyl-CoA dehydrogenase / enoyl-CoA hydratase / 3-hydroxybutyryl-CoA epimerase: O5O51_12305.
9) 3-Oxoadipyl-CoA <=> Succinyl-CoA. Reaction R00829. No gene is listed for this step.

Methionine biosynthesis, aspartate => homoserine => methionine (module M00017, partly present)
1) L-Aspartate <=> 4-Phospho-L-aspartate. Reaction R00480 (O5O51_12765), as in step 1 of module M00016.
2) 4-Phospho-L-aspartate <=> L-Aspartate 4-semialdehyde. Reaction R02291 (O5O51_02240), as in step 2 of module M00016.
3) L-Aspartate 4-semialdehyde <=> L-Homoserine. L-Homoserine + NAD+ <=> L-Aspartate 4-semialdehyde + NADH + H+ (R01773, EC 1.1.1.3). Catalysed by homoserine dehydrogenase: O5O51_11965. Alternatively: L-Homoserine + NADP+ <=> L-Aspartate 4-semialdehyde + NADPH + H+ (R01775, EC 1.1.1.3). Catalysed by homoserine dehydrogenase: O5O51_11965.
4) L-Homoserine <=> O-Succinyl-L-homoserine. Succinyl-CoA + L-Homoserine <=> CoA + O-Succinyl-L-homoserine (R01777, EC 2.3.1.46). Catalysed by homoserine O-succinyltransferase/O-acetyltransferase: metA (O5O51_07075).
5) O-Succinyl-L-homoserine <=> L-Cystathionine. Reaction R03260. No gene is listed for this step.
6) From the product of step 3: L-Homoserine <=> O-Phospho-L-homoserine. Reaction R01771. No gene is listed for this step.
7) O-Phospho-L-homoserine <=> L-Cystathionine. Reaction R13363. No gene is listed for this step.
8) L-Cystathionine <=> L-Homocysteine. L-Cystathionine + H2O <=> L-Homocysteine + Ammonia + Pyruvate (R01286, EC 4.4.1.13). Catalysed by cysteine-S-conjugate beta-lyase: O5O51_14455.
9) L-Homocysteine <=> L-Methionine. 5-Methyltetrahydrofolate + L-Homocysteine <=> Tetrahydrofolate + L-Methionine (R00946, EC 2.1.1.13). Catalysed by 5-methyltetrahydrofolate--homocysteine methyltransferase: bmt (O5O51_04750), O5O51_08505.

Ubiquinone biosynthesis, O2-independent, prokaryotes, chorismate (+ polyprenyl-PP) => ubiquinol (module M00989, partly present)
1) Chorismate <=> 4-Hydroxybenzoate. Reaction R01302. No gene is listed for this step.
2) 4-Hydroxybenzoate + all-trans-Polyprenyl diphosphate <=> 4-Hydroxy-3-polyprenylbenzoate. all-trans-Polyprenyl diphosphate + 4-Hydroxybenzoate <=> 4-Hydroxy-3-polyprenylbenzoate + Diphosphate (R05000, EC 2.5.1.39). Catalysed by 4-hydroxybenzoate polyprenyltransferase: ubiA (O5O51_01415).
3) 4-Hydroxy-3-polyprenylbenzoate <=> 2-Polyprenylphenol. 2-Polyprenylphenol + CO2 <=> 4-Hydroxy-3-polyprenylbenzoate (R04985, EC 4.1.1.98). Catalysed by 4-hydroxy-3-polyprenylbenzoate decarboxylase: O5O51_05675; flavin prenyltransferase: O5O51_05680.
4) 2-Polyprenylphenol <=> 2-Polyprenyl-6-hydroxyphenol. 2-Polyprenylphenol + Prephenate + Acceptor <=> 2-Polyprenyl-6-hydroxyphenol + Phenylpyruvate + CO2 + Reduced acceptor (R13439, EC 1.97.1.15). Catalysed by 2-(all-trans-polyprenyl)phenol 6-hydroxylase (prephenate) UbiU: O5O51_05665; 2-(all-trans-polyprenyl)phenol 6-hydroxylase (prephenate) UbiV: O5O51_05660.
5) 2-Polyprenyl-6-hydroxyphenol <=> 2-Polyprenyl-6-methoxyphenol. 2-Polyprenyl-6-hydroxyphenol + S-Adenosyl-L-methionine <=> 2-Polyprenyl-6-methoxyphenol + S-Adenosyl-L-homocysteine (R08769, EC 2.1.1.222). Catalysed by 2-polyprenyl-6-hydroxyphenyl methylase / 3-demethylubiquinone-9 3-methyltransferase: ubiG (O5O51_15090).
6) 2-Polyprenyl-6-methoxyphenol <=> 2-Methoxy-6-all-trans-polyprenyl-1,4-benzoquinol. 2-Polyprenyl-6-methoxyphenol + Prephenate + Acceptor <=> 2-Methoxy-6-all-trans-polyprenyl-1,4-benzoquinol + Phenylpyruvate + CO2 + Reduced acceptor (R13440, EC 1.97.1.15). Catalysed by 2-(all-trans-polyprenyl)phenol 6-hydroxylase (prephenate) UbiU: O5O51_05665; 2-(all-trans-polyprenyl)phenol 6-hydroxylase (prephenate) UbiV: O5O51_05660.
7) 2-Methoxy-6-all-trans-polyprenyl-1,4-benzoquinol <=> 5-Methoxy-2-methyl-3-(all-trans-polyprenyl)benzene-1,4-diol. S-Adenosyl-L-methionine + 2-Methoxy-6-all-trans-polyprenyl-1,4-benzoquinol <=> S-Adenosyl-L-homocysteine + 5-Methoxy-2-methyl-3-(all-trans-polyprenyl)benzene-1,4-diol (R09737, EC 2.1.1.201). Catalysed by demethylmenaquinone methyltransferase / 2-methoxy-6-polyprenyl-1,4-benzoquinol methylase: ubiE (O5O51_00850).
8) 5-Methoxy-2-methyl-3-(all-trans-polyprenyl)benzene-1,4-diol <=> 3-Demethylubiquinol. 5-Methoxy-2-methyl-3-(all-trans-polyprenyl)benzene-1,4-diol + Prephenate + Acceptor <=> 3-Demethylubiquinol + Phenylpyruvate + CO2 + Reduced acceptor (R13441, EC 1.97.1.15). Catalysed by 2-(all-trans-polyprenyl)phenol 6-hydroxylase (prephenate) UbiU: O5O51_05665; 2-(all-trans-polyprenyl)phenol 6-hydroxylase (prephenate) UbiV: O5O51_05660.
9) 3-Demethylubiquinol <=> Ubiquinol. S-Adenosyl-L-methionine + 3-Demethylubiquinol <=> S-Adenosyl-L-homocysteine + Ubiquinol (R12657, EC 2.1.1.64). Catalysed by 2-polyprenyl-6-hydroxyphenyl methylase / 3-demethylubiquinone-9 3-methyltransferase: ubiG.

De novo pyrimidine biosynthesis, glutamine (+ PRPP) => UMP (module M00051, partly present)
1) L-Glutamine <=> Carbamoyl phosphate. 2 ATP + L-Glutamine + HCO3- + H2O <=> 2 ADP + Orthophosphate + L-Glutamate + Carbamoyl phosphate (R00575, EC 6.3.5.5). Catalysed by carbamoyl-phosphate synthase large subunit: carB (O5O51_12125); carbamoyl-phosphate synthase small subunit: carA (O5O51_11100).
2) Carbamoyl phosphate <=> N-Carbamoyl-L-aspartate. Carbamoyl phosphate + L-Aspartate <=> Orthophosphate + N-Carbamoyl-L-aspartate (R01397, EC 2.1.3.2). Catalysed by aspartate carbamoyltransferase catalytic subunit: O5O51_01520.
3) N-Carbamoyl-L-aspartate <=> (S)-Dihydroorotate. (S)-Dihydroorotate + H2O <=> N-Carbamoyl-L-aspartate (R01993, EC 3.5.2.3). Catalysed by dihydroorotase: pyrC (O5O51_01510), pyrC (O5O51_08765).
4) (S)-Dihydroorotate <=> Orotate. (S)-Dihydroorotate + Quinone <=> Orotate + Hydroquinone (R01868, EC 1.3.5.2). Catalysed by dihydroorotate dehydrogenase: O5O51_03855.
5) Orotate + 5-Phospho-alpha-D-ribose 1-diphosphate <=> Orotidine 5'-phosphate. Orotidine 5'-phosphate + Diphosphate <=> Orotate + 5-Phospho-alpha-D-ribose 1-diphosphate (R01870, EC 2.4.2.10). Catalysed by orotate phosphoribosyltransferase: O5O51_08770.
6) Orotidine 5'-phosphate <=> UMP. Orotidine 5'-phosphate <=> UMP + CO2 (R00965, EC 4.1.1.23). Catalysed by orotidine-5'-phosphate decarboxylase: pyrF (O5O51_14495).

Leucine degradation, leucine => acetoacetate + acetyl-CoA (module M00036, partly present)
1) L-Leucine <=> 4-Methyl-2-oxopentanoate. L-Leucine + 2-Oxoglutarate <=> 4-Methyl-2-oxopentanoate + L-Glutamate (R01090, EC 2.6.1.42). Catalysed by branched-chain amino acid aminotransferase: O5O51_02350, O5O51_13160.
2) 4-Methyl-2-oxopentanoate + Enzyme N6-(lipoyl)lysine => [Dihydrolipoyllysine-residue (2-methylpropanoyl)transferase] S-(3-methylbutanoyl)dihydrolipoyllysine. Reaction R07601 then R07602. No gene is listed for this step.
3) [Dihydrolipoyllysine-residue (2-methylpropanoyl)transferase] S-(3-methylbutanoyl)dihydrolipoyllysine <=> 3-Methylbutanoyl-CoA + Enzyme N6-(dihydrolipoyl)lysine. Reaction R04097. No gene is listed for this step.
4) Enzyme N6-(dihydrolipoyl)lysine <=> Enzyme N6-(lipoyl)lysine. Reaction R07618 (lpdA), as in step 6 of module M00009.
5) From the product of step 3: 3-Methylbutanoyl-CoA <=> 3-Methylcrotonyl-CoA. 3-Methylbutanoyl-CoA + FAD <=> 3-Methylcrotonyl-CoA + FADH2 (R04095, EC 1.3.8.4). Catalysed by isovaleryl-CoA dehydrogenase: O5O51_09330.
